Taurine and hypotaurine metabolism - Lactobacillus delbrueckii subsp. bulgaricus 2038
KEGG pathway ldl00430
Organism: Lactobacillus delbrueckii subsp. bulgaricus 2038 (Prokaryotes > Bacteria > Bacilli > Lactobacillus)
Derived from the reference map by orthology, which does not show that the pathway is active here.
Class: Metabolism > Metabolism of other amino acids

Phosphate acetyltransferase-acetate kinase pathway, acetyl-CoA => acetate (module M00579, complete in this genome)
1. Acetyl-CoA <=> Acetyl phosphate. Acetyl-CoA + Orthophosphate <=> CoA + Acetyl phosphate (R00230, EC 2.3.1.8). Catalysed by phosphate acetyltransferase: LBU_0540.
2. Acetyl phosphate <=> Acetate. ATP + Acetate <=> ADP + Acetyl phosphate (R00315, EC 2.7.2.1). Catalysed by acetate kinase: LBU_0581.

Modules complete in this genome
* Phosphate acetyltransferase-acetate kinase pathway, acetyl-CoA => acetate (M00579)
